Pathway: O-Antigen repeat unit biosynthesis - Brucella suis bv. 2 Bs364CITA
KEGG pathway bsuc00542
Organism: Brucella suis bv. 2 Bs364CITA (Prokaryotes > Bacteria > Alphaproteobacteria > Brucella)
Projected from a reference pathway through KEGG orthologs, so not all of it need apply to this organism.
Class: Metabolism > Glycan biosynthesis and metabolism

O-antigen is a repetitive glycan polymer synthesized as the most variable part in the lipopolysaccharide (LPS) biosynthesis (map00541). Structural diversity of O-antigen repeat units results from genetic diversity as summarized here for completely sequenced Escherichia coli genomes, many of which are for pathogenic strains.

Genes:
BSSP2_II0389: Undecaprenyl-phosphate N-acetylglucosaminyl 1-phosphate transferase [K02851; EC 2.7.8.33, 2.7.8.35]
